AGORA2 Streptococcus agalactiae CCUG 38383, a genome-scale metabolic model of Streptococcus agalactiae CCUG 38383: subsystems with one or two reactions

1. 4-oxalocrotonate tautomerase, EC 5.3.2.6
   2-Hydroxymuconate <=> 4-Oxalocrotonate  (cytosol)
   Genes: SAG0066_03720
2. 4-carboxymuconolactone decarboxylase, EC 4.1.1.44
   2-Carboxy-2,5-dihydro-5-oxofuran-2-acetate + H+ => 5-Oxo-4,5-dihydrofuran-2-acetate + CO2  (cytosol)
   Genes: SAG0066_00110
Subsystem: Benzoate degradation

1. Acetyl Coenzyme A C-Acetyltransferase, EC 2.3.1.9
   2 Acetyl-CoA <=> Acetoacetyl-CoA + CoA  (cytosol)
   Genes: SAG0066_00295 or SAG0066_00295
Subsystem: Tryptophan metabolism

1. L-ascorbate 6-phosphate lactonase, EC 3.1.1.-
   L-ascorbate-6-phosphate + H2O => 3-keto-L-gulonate-6-phosphate + H+  (cytosol)
   Genes: SAG0066_06715
Subsystem: Ascorbate and aldarate metabolism

1. Dolichyl-beta-D-mannosyl-phosphate dolichylphosphohydrolase
   Dolichyl phosphate D-mannose, human liver homolog + 10 H2O <=> dolichyl phosphate(2-) + 10 H+ + 10 D-Mannose  (cytosol)
Subsystem: N-glycan degradation

1. Glucose-1-Phosphate Thymidylyltransferase, EC 2.7.7.24
   dTTP + D-Glucose 1-phosphate + H+ => dTDP-glucose(2-) + Diphosphate  (cytosol)
   Genes: SAG0066_RS0110360
2. DTDPglucose 4, 6-Dehydratase, EC 4.2.1.46
   dTDP-glucose(2-) => dTDP-4-dehydro-6-deoxy-alpha-D-glucose(2-) + H2O  (cytosol)
   Genes: SAG0066_07310 or SAG0066_09710
Subsystem: Nucleotide sugar metabolism

1. glutamyl-tRNA reductase, EC 1.2.1.70
   L-Glutamyl-tRNA(Glu) + H+ + NADPH => L-Glutamate 1-semialdehyde + NADP+ + tRNA (Glu)  (cytosol)
2. Glutamyl-tRNA synthetase, EC 6.1.1.17
   ATP + L-glutamate + tRNA (Glu) => AMP + L-Glutamyl-tRNA(Glu) + Diphosphate  (cytosol)
   Genes: SAG0066_07890
Subsystem: tRNA Charging

1. Glycolate dehydrogenase (NAD), EC 1.1.1.26
   glyoxylate + H+ + NADH => glycolate + NAD+  (cytosol)
   Genes: SAG0066_06685 and SAG0066_06685
2. Glycolate Dehydrogenase (NADP), EC 1.1.1.79
   glyoxylate + H+ + NADPH => glycolate + NADP+  (cytosol)
   Genes: SAG0066_06685 and SAG0066_06685
Subsystem: Glyoxylate and dicarboxylate metabolism

1. Carboxylic Acid Dissociation, EC 4.2.1.1
   CO2 + H2O <=> H+ + Bicarbonate  (cytosol)
   Genes: SAG0066_07880
2. Fe (II):Oxygen Oxidoreductase, EC 1.16.3.1
   4 Fe2+ + 4 H+ + O2 <=> 4 Fe3+ + 2 H2O  (extracellular space)
Subsystem: Miscellaneous

1. GDPmannose:Dolichyl-Phosphate O-Beta-D-Mannosyltransferase, EC 2.4.1.83
   dolichyl phosphate(2-) + GDP-alpha-D-mannose(2-) => Dolichyl phosphate D-mannose, human liver homolog + GDP  (cytosol)
Subsystem: N-glycan metabolism

1. isochorismatase, EC 3.3.2.1
   H2O + Isochorismate => 2,3-Dihydro-2,3-dihydroxybenzoate + Pyruvate  (cytosol)
   Genes: SAG0066_05495
Subsystem: Biosynthesis of siderophore group nonribosomal peptides

1. Inorganic Diphosphatase, EC 3.6.1.1
   H2O + Diphosphate => H+ + 2 phosphate  (cytosol)
   Genes: SAG0066_07670
Subsystem: Oxidative phosphorylation

1. RE1944, EC 2.3.1.65
   ATP + Lipoate <=> lipoyl-AMP(1-) + Diphosphate  (cytosol)
   Genes: SAG0066_03825
Subsystem: Lipoate metabolism

1. Superoxide Dismutase, EC 1.15.1.1
   2 H+ + 2 superoxide => Hydrogen peroxide + O2  (cytosol)
   Genes: SAG0066_01115
2. hydrogen peroxide reductase (thioredoxin), EC 1.11.1.7
   Hydrogen peroxide + Reduced thioredoxin => 2 H2O + Oxidized thioredoxin  (cytosol)
   Genes: SAG0066_05210
Subsystem: ROS detoxification

1. dTDP-4-dehydrorhamnose reductase, reversible, EC 1.1.1.133
   dTDP-4-dehydro-6-deoxy-L-mannose(2-) + H+ + NADPH <=> dTDP-L-rhamnose + NADP+  (cytosol)
   Genes: SAG0066_07350
Subsystem: Lipopolysaccharide biosynthesis

1. Peptide-methionine thioredoxin-disulfide S-oxidoreductase
   H2O + Peptide-L-methionine + Oxidized thioredoxin <=> Peptide-L-methionine (R)-S-oxide + Reduced thioredoxin  (cytosol)
   Genes: SAG0066_01455
Subsystem: Others

1. Thioredoxin reductase (EC 1.8.1.9)
   H+ + NADPH + Oxidized thioredoxin <=> NADP+ + Reduced thioredoxin  (cytosol)
   Genes: SAG0066_09330 or SAG0066_07440
Subsystem: Sulfur metabolism

1. Tyrosine Transaminase, EC 2.6.1.1, 2.6.1.5, 2.6.1.57, 2.6.1.9
   2-Oxoglutarate + L-tyrosine <=> 3-(4-hydroxyphenyl)pyruvate + L-glutamate  (cytosol)
   Genes: 1154815.3.1677_21.peg or 1154815.3.1678_21.peg or 1154815.3.296_18.peg
Subsystem: Tyrosine metabolism

1. ATP:(R)-Glycerate 3-Phosphotransferase Ec:2.7.1.31
   ATP + D-glycerate => 3-Phospho-D-glycerate + ADP + H+  (cytosol)
   Genes: SAG0066_03940 or SAG0066_02800 or SAG0066_01120 or SAG0066_RS0110710
Subsystem: Unassigned